One subsystem of AGORA2 Streptococcus infantis ATCC 700779, a genome-scale metabolic model of Streptococcus infantis ATCC 700779, version 2.01: 5 reactions and 5 genes.

1. Ferroxidase, EC 1.16.3.1
   4 Fe2+ + 4 H+ + O2 → 4 Fe3+ + 2 H2O  (cytosol)
   Genes: g.3632.peg.690

2. GTP diphosphokinase, EC 2.7.6.5
   ATP + GTP → AMP + Guanosine 3-diphosphate 5-triphosphate + H+  (cytosol)
   Genes: g.3632.peg.433 or g.3632.peg.135

3. 5-Nucleotidase (dTMP), EC 3.1.3.35, 3.1.3.5, 3.1.3.89
   H2O + NMN → phosphate + N-Ribosylnicotinamide  (cytosol)
   Genes: g.3632.peg.1316

4. Riboflavin Kinase, EC 2.7.1.26
   ATP + Riboflavin → ADP + FMN + H+  (cytosol)
   Genes: 889204.3.1471_17_19.peg

5. FMN Adenylyltransferase, EC 2.7.7.2
   ATP + FMN + H+ → FAD + Diphosphate  (cytosol)
   Genes: 889204.3.1471_17_19.peg

Genes: g.3632.peg.690, 889204.3.1471_17_19.peg, g.3632.peg.433, g.3632.peg.135, g.3632.peg.1316

Subsystem: Vitamin B2 metabolism